Cardiolipin Biosynthesis CL(14:0/22:5(7Z,10Z,13Z,16Z,19Z)/18:2(9Z,12Z)/18:1(9Z)) (SMP0661728)

Organism: Rattus norvegicus
Category: Metabolite Pathway / Metabolic
Propagated by homology from SMP0221210

Description:
Cardiolipin (CL) is an important component of the inner mitochondrial membrane where it constitutes about 20% of the total lipid composition. It is essential for the optimal function of numerous enzymes that are involved in mitochondrial energy metabolism (Wikipedia). Cardiolipin biosynthesis occurs mainly in the mitochondria, but there also exists an alternative synthesis route for CDP-diacylglycerol that takes place in the endoplasmic reticulum. This second route may supplement this pathway. All membrane-localized enzymes are coloured dark green in the image. First, dihydroxyacetone phosphate (or glycerone phosphate) from glycolysis is used by the cytosolic enzyme glycerol-3-phosphate dehydrogenase [NAD(+)] to synthesize sn-glycerol 3-phosphate. Second, the mitochondrial outer membrane enzyme glycerol-3-phosphate acyltransferase esterifies an acyl-group to the sn-1 position of sn-glycerol 3-phosphate to form 1-acyl-sn-glycerol 3-phosphate (lysophosphatidic acid or LPA). Third, the enzyme 1-acyl-sn-glycerol-3-phosphate acyltransferase converts LPA into phosphatidic acid (PA or 1,2-diacyl-sn-glycerol 3-phosphate) by esterifying an acyl-group to the sn-2 position of the glycerol backbone. PA is then transferred to the inner mitochondrial membrane to continue cardiolipin synthesis. Fourth, magnesium-dependent phosphatidate cytidylyltransferase catalyzes the conversion of PA into CDP-diacylglycerol. Fifth, CDP-diacylglycerol--glycerol-3-phosphate 3-phosphatidyltransferase synthesizes phosphatidylglycerophosphate (PGP). Sixth, phosphatidylglycerophosphatase and protein-tyrosine phosphatase dephosphorylates PGP to form phosphatidylglycerol (PG). Last, cardiolipin synthase catalyzes the synthesis of cardiolipin by transferring a phosphatidyl group from a second CDP-diacylglycerol to PG. It requires a divalent metal cation cofactor.

References:
PMID 15057822, PMID 22673903, PMID 15489334, PMID 15632090